Path2Models BMID000000142714: Terpenoid backbone biosynthesis
Organism: Chlamydia trachomatis L1/440/LN
15 reactions and 18 genes.
The model assigns no subsystems; reactions are grouped by the KEGG pathway of their KEGG reaction, so a group may be only a fragment of its pathway. Arrows are two-way because the pipeline did not curate directions.

- H(+) + pyruvate + D-glyceraldehyde 3-phosphate <=> CO(2) + 1-deoxy-D-xylulose 5-phosphate(2-) in the intracellular. 1-Deoxy-D-xylulose-5-phosphate pyruvate-lyase (carboxylating) (EC 2.2.1.7), encoded by L1440_00344 or MetaCyc_GJU4_350_MONOMER.
- H(+) + NADPH + 1-deoxy-D-xylulose 5-phosphate(2-) <=> 2-C-methyl-D-erythritol 4-phosphate(2-) + NADP(+) in the intracellular. 1-Deoxy-D-xylulose-5-phosphate isomeroreductase (EC 1.1.1.267), encoded by L1440_00074 or MetaCyc_GJU4_75_MONOMER.
- H(+) + diphosphate(3-) + 4-CDP-2-C-methyl-D-erythritol(2-) <=> H(+) + 2-C-methyl-D-erythritol 4-phosphate(2-) + CTP(3-) in the intracellular. CTP: 2-C-Methyl-D-erythritol 4-phosphate cytidylyltransferase (EC 2.7.7.60), encoded by L1440_00485 or MetaCyc_GJU4_490_MONOMER.
- Dimethylallyl diphosphate + H2O + NADP(+) <=> H(+) + NADPH + 1-hydroxy-2-methyl-2-(E)-butenyl 4-diphosphate in the intracellular. dimethyallyl diphosphate:NADP+ oxidoreductase (EC 1.17.1.2), encoded by L1440_00918 or MetaCyc_GJU4_916_MONOMER.
- H(+) + 2-C-methyl-D-erythritol 2,4-cyclic diphosphate(2-) + 2 reduced ferredoxin <=> 2 oxidized ferredoxin + H2O + 1-hydroxy-2-methyl-2-(E)-butenyl 4-diphosphate in the intracellular. (E)-4-hydroxy-3-methylbut-2-en-1-yl-diphosphate:oxidized ferredoxin oxidoreductase (hydrating) (EC 1.17.7.1), encoded by L1440_00059 or MetaCyc_GJU4_60_MONOMER.
- Dimethylallyl diphosphate + H2O + NAD(+) <=> H(+) + NADH(2-) + 1-hydroxy-2-methyl-2-(E)-butenyl 4-diphosphate in the intracellular. R08210 (EC 1.17.1.2), encoded by L1440_00918.
- H2O + NADP(+) + Isopentenyl diphosphate <=> H(+) + NADPH + 1-hydroxy-2-methyl-2-(E)-butenyl 4-diphosphate in the intracellular. isopentenyl-diphosphate:NAD(P)+ oxidoreductase (EC 1.17.1.2), encoded by L1440_00918 or MetaCyc_GJU4_916_MONOMER.
- H2O + NAD(+) + Isopentenyl diphosphate <=> H(+) + NADH(2-) + 1-hydroxy-2-methyl-2-(E)-butenyl 4-diphosphate in the intracellular. isopentenyl-diphosphate:NAD+ oxidoreductase (EC 1.17.1.2), encoded by L1440_00918.
- H(+) + 4-CDP-2-C-methyl-D-erythritol 2-phosphate + ADP <=> 4-CDP-2-C-methyl-D-erythritol(2-) + ATP in the intracellular. ATP:4-(Cytidine 5'-diphospho)-2-C-methyl-D-erythritol 2-phosphotransferase (EC 2.7.1.148), encoded by L1440_00856 or MetaCyc_GJU4_855_MONOMER.
- 4-CDP-2-C-methyl-D-erythritol 2-phosphate <=> 2-C-methyl-D-erythritol 2,4-cyclic diphosphate(2-) + CMP in the intracellular. 2-Phospho-4-(cytidine 5'-diphospho)-2-C-methyl-D-erythritol CMP-lyase (cyclizing) (EC 4.6.1.12), encoded by L1440_00456 or MetaCyc_GJU4_460_MONOMER.
- Dimethylallyl diphosphate <=> Isopentenyl diphosphate in the intracellular. Isopentenyl-diphosphate delta3-delta2-isomerase (EC 5.3.3.2), no gene assigned.
- Dimethylallyl diphosphate + Isopentenyl diphosphate <=> Geranyl diphosphate + diphosphate(3-) in the intracellular. GPPSYN-RXN (EC 2.5.1.1, 2.5.1.10, 2.5.1.29), encoded by L1440_00662 or MetaCyc_GJU4_661_MONOMER.
- Geranyl diphosphate + Isopentenyl diphosphate <=> diphosphate(3-) + Farnesyl diphosphate in the intracellular. Geranyl-diphosphate:isopentenyl-diphosphate geranyltrans-transferase (EC 2.5.1.1, 2.5.1.10, 2.5.1.29), encoded by L1440_00662.
- Farnesyl diphosphate + 8 Isopentenyl diphosphate <=> 8 diphosphate(3-) + Undecaprenyl diphosphate in the intracellular. (2E,6E)-farnesyl-diphosphate:isopentenyl-diphosphate cistransferase (adding 8 isopentenyl units) (EC 2.5.1.31), encoded by L1440_00473 or MetaCyc_GJU4_477_MONOMER.
- Farnesyl diphosphate + Isopentenyl diphosphate <=> diphosphate(3-) + Geranylgeranyl diphosphate in the intracellular. trans,trans-Farnesyl-diphosphate:isopentenyl-diphosphate farnesyltranstransferase (EC 2.5.1.29), encoded by L1440_00662.